Model Exported from COBRA Toolbox (pwendering/COMMIT), a genome-scale metabolic model of an organism or community that the file does not name: subsystems with one or two reactions
The model file names no subsystems; reactions are grouped by the subsystem or pathway that their identifiers have in BiGG, VMH, KEGG or MetaCyc, so a group may be only a fragment of its pathway.

sulfide oxidation IV (metazoa)
1. RXN-19040_c
   H+ + Sulfite + S-sulfanylglutathione <=> Thiosulfate + Reduced glutathione  (cytosol)
   Genes: Soil745|Soil745.peg.2011
2. RXN-19036_c
   Reduced glutathione + an electron-transfer quinone + hydrogen sulfide => S-sulfanylglutathione + an electron-transfer quinol  (cytosol)
   Genes: Soil745|Soil745.peg.4257

L-phenylalanine degradation VI (Stickland reaction)
1. RXN-19882_c
   cinnamate + a reduced electron-transfer flavoprotein => H+ + Phenylpropanoate + an oxidized electron-transfer flavoprotein  (cytosol)
   Genes: Soil745|Soil745.peg.1969 or Soil745|Soil745.peg.4087

Butanoate metabolism
1. Butanoate:CoA ligase (AMP-forming) (RXN-19193_c)
   CoA + ATP + Butyrate => Diphosphate + AMP + Butanoyl-CoA  (cytosol)
   Genes: Soil745|Soil745.peg.449 or Soil745|Soil745.peg.1940 or Soil745|Soil745.peg.3276

coenzyme B/coenzyme M regeneration V (formate-dependent)
1. RXN-18529_c
   CoB-CoM heterodisulfide + 2 Formate + 4 Oxidized ferredoxin => 2 CO2 + coenzyme M + coenzyme B + 4 Reduced ferredoxin  (cytosol)
   Genes: Soil745|Soil745.peg.1731 or Soil745|Soil745.peg.4130

ectoine degradation
1. L-Aspartate-4-semialdehyde:NAD+ oxidoreductase (RXN-18427_c)
   H2O + L-Aspartate 4-semialdehyde + NAD+ => 2 H+ + NADH + L-Aspartate  (cytosol)
   Genes: Soil745|Soil745.peg.3105 or Soil745|Soil745.peg.2081